Organism: Mus musculus
Category: Metabolite Pathway / Metabolic

Summary
A triglyceride (TG, triacylglycerol, TAG, or triacylglyceride) is an ester derived from glycerol and three fatty acids. Triglycerides are the main constituents of body fat in humans and other animals, as well as vegetable fat. They are also present in the blood to enable the bidirectional transference of adipose fat and blood glucose from the liver, and are a major component of human skin oils. (Wikipedia) De novo biosynthesis of triglycerides is also known as the phosphatidic acid pathway, and it is mainly associated with the liver and adipose tissue. All membrane-localized enzymes are coloured dark green in the image. First, dihydroxyacetone phosphate (or glycerone phosphate) from glycolysis is used by the cytosolic enzyme glycerol-3-phosphate dehydrogenase [NAD(+)] to synthesize sn-glycerol 3-phosphate. Second, the mitochondrial outer membrane enzyme glycerol-3-phosphate acyltransferase esterifies an acyl-group to the sn-1 position of sn-glycerol 3-phosphate to form 1-acyl-sn-glycerol 3-phosphate (lysophosphatidic acid or LPA). The next three steps are localized to the endoplasmic reticulum membrane. The enzyme 1-acyl-sn-glycerol-3-phosphate acyltransferase converts LPA into phosphatidic acid (1,2-diacyl-sn-glycerol 3-phosphate) by esterifying an acyl-group to the sn-2 position of the glycerol backbone. Next, magnesium-dependent phosphatidate phosphatase catalyzes the conversion of phosphatidic acid into diacylglycerol. Last, the enzyme diacylglycerol O-acyltransferase synthesizes triacylglycerol from diacylglycerol and a fatty acyl-CoA.

Reactions among these elements
1. Dihydroxyacetone phosphate + NADH => Glycerol 3-phosphate + NAD; catalyst: Glycerol-3-phosphate dehydrogenase [NAD(+)], cytoplasmic (Gpd1)
2. Anteisoheneicosanoyl-CoA + Glycerol 3-phosphate => Coenzyme A + LysoPA(a-21:0/0:0); catalyst: Glycerol-3-phosphate acyltransferase (Gpam)
3. LysoPA(a-21:0/0:0) + Isoheneicosanoyl-CoA => Coenzyme A + PA(a-21:0/i-21:0); catalyst: 1-Acyl-sn-glycerol-3-phosphate acyltransferase (Agpat2)
4. PA(a-21:0/i-21:0) + Water => DG(a-21:0/i-21:0/0:0) + Phosphate; catalyst: Phosphatidate phosphatase (Lpin1)
5. DG(a-21:0/i-21:0/0:0) + Anteisopentadecanoyl-CoA => TG(a-21:0/i-21:0/a-15:0) + Coenzyme A; catalyst: Diacylglycerol O-acyltransferase

Proteins
Glycerol-3-phosphate dehydrogenase [NAD(+)], cytoplasmic (Gpd1, P13707)

Metabolites
Anteisoheneicosanoyl-CoA; Anteisopentadecanoyl-CoA; Coenzyme A; DG(a-21:0/i-21:0/0:0); Dihydroxyacetone phosphate; Glycerol 3-phosphate; Hydrogen Ion; Isoheneicosanoyl-CoA; LysoPA(a-21:0/0:0); NAD; NADH; PA(a-21:0/i-21:0); Phosphate; TG(a-21:0/i-21:0/a-15:0); Water

References
PMID 3027100, PMID 3755721, PMID 3015943, PMID 1721057, PMID 16682971, PMID 16141072, PMID 9299423, PMID 14656967, PMID 15367102, PMID 11792863, PMID 11138012, PMID 9789033

Pathway: De Novo Triacylglycerol Biosynthesis TG(a-21:0/i-21:0/a-15:0) (SMP0146656)